Pentose and glucuronate interconversions in Legionella pneumophila (strain Corby)
Subsystem of Path2Models BMID000000140299, a genome-scale metabolic model of Legionella pneumophila (strain Corby). It holds 2 reactions and 2 genes.
The model assigns no subsystems; reactions are grouped by the KEGG pathway of their KEGG reaction, so a group may be only a fragment of its pathway. Arrows are two-way because the pipeline did not curate directions.

1. D-Ribulose-5-phosphate 3-epimerase, EC 5.1.3.1
   D-xylulose 5-phosphate(2-) ⇌ D-ribulose 5-phosphate(2-)  (intracellular)
   Genes: LPC_2628
   KEGG R01529

2. 2,5-dioxopentanoate:NADP+ 5-oxidoreductase, EC 1.2.1.-, 1.2.1.26, 1.2.1.3
   H2O + NADP(+) + 2,5-dioxopentanoate ⇌ 2 H(+) + 2-oxoglutarate + NADPH  (intracellular)
   Genes: LPC_0767
   KEGG R00264